One subsystem of FNEF8-bin_6_1 (celawson87/reverseEcology), a genome-scale metabolic model of an organism or community that the file does not name: 19 reactions and 4 genes.
The model file names no subsystems; reactions are grouped by the subsystem or pathway that their identifiers have in BiGG, VMH, KEGG or MetaCyc, so a group may be only a fragment of its pathway.

1. 1 1 dichloroethylene epoxide glutathione S chloroepoxyethyltransferase 2 S glutathionylacetyl chloride forming, EC 2.5.1.18
   GSH + 2,2-Dichlorooxirane <=> H+ + Cl- + 2-(S-Glutathionyl)acetyl chloride  (cytosol)
   Genes: FNEF8-bin_6_._genome_._CDS_._2582

2. chloroacetyl chloride glutathione S chloroacetyltransferase, EC 2.5.1.18
   GSH + Chloroacetyl chloride <=> H+ + Cl- + S-(2-Chloroacetyl)glutathione  (cytosol)
   Genes: FNEF8-bin_6_._genome_._CDS_._2582

3. 2 S glutathionylacetyl chloride glutathione 2 S glutathionylacetyltransferase, EC 2.5.1.18
   GSH + 2-(S-Glutathionyl)acetyl chloride <=> H+ + Cl- + 2-(S-Glutathionyl)acetyl glutathione  (cytosol)
   Genes: FNEF8-bin_6_._genome_._CDS_._2582

4. trichloroethene glutathione S 1 2 dichlorovinyltransferase, EC 2.5.1.18
   GSH + TCE <=> H+ + Cl- + DCVG  (cytosol)
   Genes: FNEF8-bin_6_._genome_._CDS_._2582

5. 1R glutathionyl 2R hydroxy 1 2 dihydronaphthalene glutathione lyase epoxide forming, EC 2.5.1.18
   GSH + (1S,2R)-Naphthalene epoxide <=> (1R)-Glutathionyl-(2R)-hydroxy-1,2-dihydronaphthalene  (cytosol)
   Genes: FNEF8-bin_6_._genome_._CDS_._2582

6. 1 nitro 7 hydroxy 8 glutathionyl 7 8 dihydronaphthalene glutathione lyase epoxide forming, EC 2.5.1.18
   GSH + 1-Nitronaphthalene-7,8-oxide <=> 1-Nitro-7-hydroxy-8-glutathionyl-7,8-dihydronaphthalene  (cytosol)
   Genes: FNEF8-bin_6_._genome_._CDS_._2582

7. 1 2 dibromoethane glutathione ethylenetransferase episulfonium forming, EC 2.5.1.18
   GSH + 1,2-Dibromoethane <=> H+ + 2 HBr + Glutathione episulfonium ion  (cytosol)
   Genes: FNEF8-bin_6_._genome_._CDS_._2582

8. 2 bromoacetaldehyde glutathione S formylmethyltransferase, EC 2.5.1.18
   GSH + 2-Bromoacetaldehyde <=> H+ + HBr + S-(Formylmethyl)glutathione  (cytosol)
   Genes: FNEF8-bin_6_._genome_._CDS_._2582

9. 1 nitro 7 glutathionyl 8 hydroxy 7 8 dihydronaphthalene glutathione lyase epoxide forming, EC 2.5.1.18
   GSH + 1-Nitronaphthalene-7,8-oxide <=> 1-Nitro-7-glutathionyl-8-hydroxy-7,8-dihydronaphthalene  (cytosol)
   Genes: FNEF8-bin_6_._genome_._CDS_._2582

10. 1R hydroxy 2R glutathionyl 1 2 dihydronaphthalene glutathione lyase epoxide forming, EC 2.5.1.18
   GSH + (1R,2S)-Naphthalene epoxide <=> (1R)-Hydroxy-(2R)-glutathionyl-1,2-dihydronaphthalene  (cytosol)
   Genes: FNEF8-bin_6_._genome_._CDS_._2582

11. 1 nitro 5 hydroxy 6 glutathionyl 5 6 dihydronaphthalene glutathione lyase epoxide forming, EC 2.5.1.18
   GSH + 1-Nitronaphthalene-5,6-oxide <=> 1-Nitro-5-hydroxy-6-glutathionyl-5,6-dihydronaphthalene  (cytosol)
   Genes: FNEF8-bin_6_._genome_._CDS_._2582

12. S 2 2 dichloro 1 hydroxyethyl glutathione 2 2 dichloroacetaldehyde lyase glutathione forming, EC 2.5.1.18
   GSH + 2,2-Dichloroacetaldehyde <=> S-(2,2-Dichloro-1-hydroxy)ethyl glutathione  (cytosol)
   Genes: FNEF8-bin_6_._genome_._CDS_._2582

13. 1 nitro 5 glutathionyl 6 hydroxy 5 6 dihydronaphthalene glutathione lyase epoxide forming, EC 2.5.1.18
   GSH + 1-Nitronaphthalene-5,6-oxide <=> 1-Nitro-5-glutathionyl-6-hydroxy-5,6-dihydronaphthalene  (cytosol)
   Genes: FNEF8-bin_6_._genome_._CDS_._2582

14. 3 4 dihydro 3 hydroxy 4 S glutathionyl bromobenzene glutathione lyase epoxide forming, EC 2.5.1.18
   GSH + Bromobenzene-3,4-oxide <=> 3,4-Dihydro-3-hydroxy-4-S-glutathionyl bromobenzene  (cytosol)
   Genes: FNEF8-bin_6_._genome_._CDS_._2582

15. 1S hydroxy 2S glutathionyl 1 2 dihydronaphthalene glutathione lyase epoxide forming, EC 2.5.1.18
   GSH + (1S,2R)-Naphthalene epoxide <=> (1S)-Hydroxy-(2S)-glutathionyl-1,2-dihydronaphthalene  (cytosol)
   Genes: FNEF8-bin_6_._genome_._CDS_._2582

16. Trichloroethanol:NAD+ oxidoreductase, EC 1.1.1.1
   NADH + H+ + Chloral hydrate <=> H2O + NAD + Trichloroethanol  (cytosol)
   Genes: FNEF8-bin_6_._genome_._CDS_._3273 or FNEF8-bin_6_._genome_._CDS_._3814 or FNEF8-bin_6_._genome_._CDS_._3268

17. 7 8 dihydro 7 hydroxy 8 S glutathionyl benzoapyrene hydrolase, EC 2.5.1.18
   GSH + Benzo[a]pyrene-7,8-diol <=> H2O + 7,8-Dihydro-7-hydroxy-8-S-glutathionyl-benzo[a]pyrene  (cytosol)
   Genes: FNEF8-bin_6_._genome_._CDS_._2582

18. 2 3 dihydro 2 S glutathionyl 3 hydroxy bromobenzene glutathione lyase epoxide forming, EC 2.5.1.18
   GSH + Bromobenzene-2,3-oxide <=> 2,3-Dihydro-2-S-glutathionyl-3-hydroxy bromobenzene  (cytosol)
   Genes: FNEF8-bin_6_._genome_._CDS_._2582

19. 4 5 dihydro 4 hydroxy 5 S glutathionyl benzoapyrene glutathione lyase epoxide forming, EC 2.5.1.18
   GSH + Benzo[a]pyrene-4,5-oxide <=> 4,5-Dihydro-4-hydroxy-5-S-glutathionyl-benzo[a]pyrene  (cytosol)
   Genes: FNEF8-bin_6_._genome_._CDS_._2582

Subsystem: Metabolism of xenobiotics by cytochrome P450